Pathway: Metabolic pathways - Bacillus thuringiensis serovar chinensis CT-43 (part 7 of 8)
KEGG pathway btc01100
Organism: Bacillus thuringiensis serovar chinensis CT-43 (Prokaryotes > Bacteria > Bacilli > Bacillus)
The steps and any description are KEGG's general ones. This genome's genes are matched to them by orthology.

Further reactions
* L-Proline <=> D-Proline (R01255, EC 5.1.1.4). Catalysed by proline racemase: CT43_CH0861, CT43_CH2828.
* alpha-D-Ribose 1-phosphate <=> D-Ribose 5-phosphate (R01057, EC 5.4.2.2, 5.4.2.7). Catalysed by phosphoglucomutase: CT43_CH4922; phosphopentomutase: deoB (CT43_CH4095).
* UMP <=> UTP. UTP + H2O <=> UMP + Diphosphate (R00662, EC 3.6.1.-). Catalysed by nucleoside triphosphate pyrophosphatase: maF.
* UMP <=> Uridine. UMP + H2O <=> Uridine + Orthophosphate (R00963, EC 3.1.3.5). Catalysed by 5'-nucleotidase: CT43_CH3632, CT43_CH4109; 5'-nucleotidase / UDP-sugar diphosphatase: CT43_CH3083.
* UMP <=> Uracil. UMP + Diphosphate <=> Uracil + 5-Phospho-alpha-D-ribose 1-diphosphate (R00966, EC 2.4.2.9). Catalysed by uracil phosphoribosyltransferase: upp (CT43_CH5355); pyrimidine operon attenuation protein / uracil phosphoribosyltransferase: pyrR (CT43_CH3892).
* UMP <=> Uridine. UTP + Uridine <=> UDP + UMP (R00967). Catalysed by uridine kinase: CT43_CH2993, udk.
* UMP <=> Uridine. GTP + Uridine <=> GDP + UMP (R00968, EC 2.7.1.48). Catalysed by uridine kinase: CT43_CH2993, udk.
* UMP <=> Uridine. ITP + Uridine <=> IDP + UMP (R00970). Catalysed by uridine kinase: CT43_CH2993, udk.
* UMP <=> Uridine. dGTP + Uridine <=> dGDP + UMP (R01880). Catalysed by uridine kinase: CT43_CH2993, udk.
* UMP <=> Uridine. dTTP + Uridine <=> dTDP + UMP (R02097). Catalysed by uridine kinase: CT43_CH2993, udk.
* UMP <=> Uridine. dCTP + Uridine <=> dCDP + UMP (R02327). Catalysed by uridine kinase: CT43_CH2993, udk.
* UMP <=> Uridine. dUTP + Uridine <=> dUDP + UMP (R02332). Catalysed by uridine kinase: CT43_CH2993, udk.
* Thiamin diphosphate <=> Thiamin monophosphate. Thiamin diphosphate + H2O <=> Thiamin monophosphate + Orthophosphate (R00615, EC 3.6.1.-). Catalysed by ribosome biogenesis GTPase / thiamine phosphate phosphatase: rsgA, CT43_CH3861.
* Thiamin diphosphate <=> Thiamin triphosphate. Thiamin diphosphate + ADP <=> Thiamin triphosphate + AMP (R11319, EC 2.7.4.3). Catalysed by adenylate kinase: adk.
* 1-Phosphatidyl-D-myo-inositol <=> Inositol 1-phosphate. 1-Phosphatidyl-D-myo-inositol + H2O <=> Inositol 1-phosphate + 1,2-Diacyl-sn-glycerol (R03332, EC 3.1.4.3, 4.6.1.13). Catalysed by phospholipase C: plC (CT43_CH0600); 1-phosphatidylinositol phosphodiesterase: CT43_CH3446, CT43_CH3702.
* Inositol 1-phosphate <=> myo-Inositol. Inositol 1-phosphate + H2O <=> myo-Inositol + Orthophosphate (R01185, EC 3.1.3.25). Catalysed by myo-inositol-1(or 4)-monophosphatase: CT43_CH3964.
* Links Menaquinol and Menaquinone. 2 Menaquinol + Oxygen + n H+ <=> 2 Menaquinone + 2 H2O + n H+ (R09492, EC 7.1.1.5). Catalysed by cytochrome aa3-600 menaquinol oxidase subunit II: qoxA (CT43_CH0680); cytochrome aa3-600 menaquinol oxidase subunit I: qoxB (CT43_CH0679); cytochrome aa3-600 menaquinol oxidase subunit III: qoxC (CT43_CH0678); cytochrome aa3-600 menaquinol oxidase subunit IV: qoxD (CT43_CH0677).
* Menaquinone <=> Menaquinol. Menaquinone + H+ + NADH <=> Menaquinol + NAD+ (R02964, EC 1.6.5.2). Catalysed by NAD(P)H dehydrogenase (quinone): CT43_CH3222, CT43_CH5017.
* 2-Polyprenyl-6-methoxy-1,4-benzoquinone <=> 2-Polyprenyl-3-methyl-6-methoxy-1,4-benzoquinone. 2-Polyprenyl-6-methoxy-1,4-benzoquinone + S-Adenosyl-L-methionine <=> 2-Polyprenyl-3-methyl-6-methoxy-1,4-benzoquinone + S-Adenosyl-L-homocysteine (R08774). Catalysed by demethylmenaquinone methyltransferase / 2-methoxy-6-polyprenyl-1,4-benzoquinol methylase: ubiE.
* Links Ubiquinol and Ubiquinone. 2 Ubiquinol + Oxygen + 4 H+ <=> 2 Ubiquinone + 2 H2O + 4 H+ (R11325, EC 7.1.1.7). Catalysed by cytochrome bd ubiquinol oxidase subunit I: cydA1 (CT43_CH1890), cydA2 (CT43_CH4824), cydA3 (CT43_CH5251); cytochrome bd ubiquinol oxidase subunit II: cydB1 (CT43_CH1891), CT43_CH3985, cydB2 (CT43_CH4825), CT43_CH5252.
* L-Homocysteine <=> Hydrogen sulfide. L-Homocysteine + H2O <=> Hydrogen sulfide + Ammonia + 2-Oxobutanoate (R01283, EC 4.4.1.2). Catalysed by cystathionine gamma-lyase / homocysteine desulfhydrase: CT43_CH4389.
* meso-2,6-Diaminoheptanedioate <=> UDP-N-acetylmuramoyl-L-alanyl-gamma-D-glutamyl-meso-2,6-diaminopimelate. ATP + UDP-N-acetylmuramoyl-L-alanyl-D-glutamate + meso-2,6-Diaminoheptanedioate <=> ADP + Orthophosphate + UDP-N-acetylmuramoyl-L-alanyl-gamma-D-glutamyl-meso-2,6-diaminopimelate (R02788, EC 6.3.2.13). Catalysed by UDP-N-acetylmuramoyl-L-alanyl-D-glutamate--2,6-diaminopimelate ligase: murE (CT43_CH3915).
* UDP-N-acetylmuramoyl-L-alanyl-gamma-D-glutamyl-meso-2,6-diaminopimelate <=> UDP-N-acetylmuramoyl-L-alanyl-D-glutamyl-6-carboxy-L-lysyl-D-alanyl-D-alanine. ATP + UDP-N-acetylmuramoyl-L-alanyl-gamma-D-glutamyl-meso-2,6-diaminopimelate + D-Alanyl-D-alanine <=> ADP + Orthophosphate + UDP-N-acetylmuramoyl-L-alanyl-D-glutamyl-6-carboxy-L-lysyl-D-alanyl-D-alanine (R04617, EC 6.3.2.10). Catalysed by UDP-N-acetylmuramoyl-tripeptide--D-alanyl-D-alanine ligase: murF (CT43_CH0220), murF (CT43_CH2116).
* UDP-N-acetylmuramoyl-L-alanyl-D-glutamyl-6-carboxy-L-lysyl-D-alanyl-D-alanine <=> Undecaprenyl-diphospho-N-acetylmuramoyl-L-alanyl-D-glutamyl-meso-2,6-diaminopimeloyl-D-alanyl-D-alanine. UDP-N-acetylmuramoyl-L-alanyl-D-glutamyl-6-carboxy-L-lysyl-D-alanyl-D-alanine + di-trans,poly-cis-Undecaprenyl phosphate <=> UMP + Undecaprenyl-diphospho-N-acetylmuramoyl-L-alanyl-D-glutamyl-meso-2,6-diaminopimeloyl-D-alanyl-D-alanine (R05630, EC 2.7.8.13). Catalysed by phospho-N-acetylmuramoyl-pentapeptide-transferase: mraY (CT43_CH3914).
* Undecaprenyl-diphospho-N-acetylmuramoyl-L-alanyl-D-glutamyl-meso-2,6-diaminopimeloyl-D-alanyl-D-alanine <=> Undecaprenyl-diphospho-N-acetylmuramoyl-(N-acetylglucosamine)-L-alanyl-D-glutamyl-meso-2,6-diaminopimeloyl-D-alanyl-D-alanine. Undecaprenyl-diphospho-N-acetylmuramoyl-L-alanyl-D-glutamyl-meso-2,6-diaminopimeloyl-D-alanyl-D-alanine + UDP-N-acetyl-alpha-D-glucosamine <=> Undecaprenyl-diphospho-N-acetylmuramoyl-(N-acetylglucosamine)-L-alanyl-D-glutamyl-meso-2,6-diaminopimeloyl-D-alanyl-D-alanine + UDP (R05032, EC 2.4.1.227). Catalysed by UDP-N-acetylglucosamine--N-acetylmuramyl-(pentapeptide) pyrophosphoryl-undecaprenol N-acetylglucosamine transferase: murG (CT43_CH3690), murG (CT43_CH3911), murG2 (CT43_CH4267).
* Sucrose <=> D-Glucose + D-Fructose. Sucrose + H2O <=> D-Fructose + D-Glucose (R00801, EC 3.2.1.10, 3.2.1.20, 3.2.1.26). Catalysed by oligo-1,6-glucosidase: malL; alpha-glucosidase: CT43_CH0357; beta-fructofuranosidase: CT43_CH0728.
* alpha,alpha'-Trehalose 6-phosphate <=> D-Glucose. H2O + alpha,alpha'-Trehalose 6-phosphate <=> D-Glucose + D-Glucose 6-phosphate (R00837, EC 3.2.1.93). Catalysed by trehalose-6-phosphate hydrolase: treC (CT43_CH0552).
* Cellulose <=> Cellodextrin. Cellulose + H2O <=> Cellulose + Cellodextrin (R11307, EC 3.2.1.4). Catalysed by endoglucanase: CT43_CH3456.
* Cellodextrin <=> Cellobiose (R11308, EC 3.2.1.4). Catalysed by endoglucanase: CT43_CH3456.
* D-Glucuronolactone <=> D-Glucarate. D-Glucuronolactone + NAD+ + 2 H2O <=> D-Glucarate + NADH + H+ (R02957, EC 1.2.1.3). Catalysed by aldehyde dehydrogenase (NAD+): CT43_CH1215, CT43_CH2825, dhaS.
* O-Succinyl-L-homoserine <=> 2-Oxobutanoate. O-Succinyl-L-homoserine + H2O <=> 2-Oxobutanoate + Succinate + Ammonia (R00999, EC 2.5.1.48). Catalysed by cystathionine gamma-synthase: metI.
* O-Succinyl-L-homoserine <=> L-Homocysteine. O-Succinyl-L-homoserine + Hydrogen sulfide <=> L-Homocysteine + Succinate (R01288, EC 2.5.1.48). Catalysed by cystathionine gamma-synthase: metI.
* Indole-3-acetaldehyde <=> Indole-3-acetate. Indole-3-acetaldehyde + NAD+ + H2O <=> Indole-3-acetate + NADH + H+ (R02678, EC 1.2.1.3). Catalysed by aldehyde dehydrogenase (NAD+): CT43_CH1215, CT43_CH2825, dhaS.
* L-Tryptophan <=> Indolepyruvate. L-Tryptophan + H2O + Oxygen <=> Indolepyruvate + Ammonia + Hydrogen peroxide (R00677, EC 1.4.3.2). Catalysed by L-amino-acid oxidase: CT43_CH1876, CT43_CH1971.
* (Indol-3-yl)acetamide <=> Indole-3-acetate. (Indol-3-yl)acetamide + H2O <=> Indole-3-acetate + Ammonia (R03096, EC 3.5.1.4). Catalysed by amidase: CT43_CH1870, CT43_CH2013, CT43_CH2526.
* L-Formylkynurenine <=> Formylanthranilate. L-Formylkynurenine + H2O <=> Formylanthranilate + L-Alanine (R03936, EC 3.7.1.3). Catalysed by kynureninase: kynU.
* Formylanthranilate <=> Anthranilate. Formylanthranilate + H2O <=> Formate + Anthranilate (R00988, EC 3.5.1.9). Catalysed by arylformamidase: kynB.
* Anthranilate <=> L-Kynurenine. L-Kynurenine + H2O <=> Anthranilate + L-Alanine (R00987, EC 3.7.1.3). Catalysed by kynureninase: kynU.
* 3-Hydroxyanthranilate <=> Cinnavalininate. 2 3-Hydroxyanthranilate + 4 Oxygen <=> Cinnavalininate + 2 Superoxide + 2 Hydrogen peroxide + 2 H+ (R02670, EC 1.11.1.6). Catalysed by catalase: CT43_CH0816, katB (CT43_CH1091), CT43_CH3006, CT43_CH4802.
* Nicotinate D-ribonucleotide <=> Nicotinate. Nicotinate D-ribonucleotide + Diphosphate + ADP + Orthophosphate <=> Nicotinate + 5-Phospho-alpha-D-ribose 1-diphosphate + ATP + H2O + H+ (R01724, EC 6.3.4.21). Catalysed by nicotinate phosphoribosyltransferase: CT43_CH0519, CT43_CH4711.
* Nicotinate D-ribonucleotide <=> Nicotinate D-ribonucleoside. Nicotinate D-ribonucleotide + H2O <=> Nicotinate D-ribonucleoside + Orthophosphate (R03346, EC 3.1.3.5). Catalysed by 5'-nucleotidase: CT43_CH3632, CT43_CH4109; 5'-nucleotidase / UDP-sugar diphosphatase: CT43_CH3083.
* Nicotinate D-ribonucleoside <=> Nicotinate. Nicotinate D-ribonucleoside + Orthophosphate <=> Nicotinate + alpha-D-Ribose 1-phosphate + H+ (R02295, EC 2.4.2.1). Catalysed by purine-nucleoside phosphorylase: CT43_CH4094; purine-nucleoside phosphorylase: deoD.
* NAD+ <=> NADP+. ATP + NAD+ <=> ADP + NADP+ (R00104, EC 2.7.1.23). Catalysed by NAD+ kinase: ppnK (CT43_CH1135), ppnK (CT43_CH4664).
* NAD+ <=> Nicotinamide. NAD+ + Histone N6-acetyl-L-lysine + H2O <=> Nicotinamide + Histone-L-lysine + O-Acetyl-ADP-ribose + H+ (R10633, EC 2.3.1.286). Catalysed by NAD-dependent protein deacetylase/lipoamidase: CT43_CH3055.
* NAD+ <=> Nicotinamide. NAD+ + Protein N6-acetyl-L-lysine + H2O <=> Nicotinamide + Protein lysine + O-Acetyl-ADP-ribose + H+ (R10634, EC 2.3.1.286). Catalysed by NAD-dependent protein deacetylase/lipoamidase: CT43_CH3055.
* dGDP <=> dGTP. dGTP + Pyruvate <=> dGDP + Phosphoenolpyruvate (R01858, EC 2.7.1.40). Catalysed by pyruvate kinase: pykA1, pyk.
* dGDP <=> dGMP. ATP + dGMP <=> ADP + dGDP (R02090, EC 2.7.4.8). Catalysed by guanylate kinase: gmk.
* dCDP <=> dCMP. ATP + dCMP <=> ADP + dCDP (R01665, EC 2.7.4.25). Catalysed by CMP/dCMP kinase: cmk.
* 4-Methyl-2-oxopentanoate <=> L-Leucine. L-Leucine + H2O + NAD+ <=> 4-Methyl-2-oxopentanoate + Ammonia + NADH + H+ (R01088, EC 1.4.1.9). Catalysed by leucine dehydrogenase: CT43_CH4178.
* Links Enzyme N6-(lipoyl)lysine + 4-Methyl-2-oxopentanoate and [Dihydrolipoyllysine-residue (2-methylpropanoyl)transferase] S-(3-methylbutanoyl)dihydrolipoyllysine. 4-Methyl-2-oxopentanoate + Enzyme N6-(lipoyl)lysine <=> [Dihydrolipoyllysine-residue (2-methylpropanoyl)transferase] S-(3-methylbutanoyl)dihydrolipoyllysine + CO2 (R01702, EC 1.2.4.4). Catalysed by 2-oxoisovalerate dehydrogenase E1 component subunit alpha: bfmbAa; 2-oxoisovalerate dehydrogenase E1 component subunit beta: bfmbAb.
* L-Alanine <=> Pyruvate. L-Alanine + NAD+ + H2O <=> Pyruvate + Ammonia + NADH + H+ (R00396, EC 1.4.1.1). Catalysed by alanine dehydrogenase: ald1 (CT43_CH0515), ald2 (CT43_CH4644).
* L-Alanine <=> D-Alanine (R00401, EC 5.1.1.1). Catalysed by alanine racemase: dal1 (CT43_CH0226), dal2 (CT43_CH2023).
* 2,3-Dihydroxytoluene <=> 2-Hydroxy-6-keto-2,4-heptadienoate. 2,3-Dihydroxytoluene + Oxygen <=> 2-Hydroxy-6-keto-2,4-heptadienoate (R04089, EC 1.13.11.2). Catalysed by catechol 2,3-dioxygenase: CT43_CH3473, CT43_CH4376.
* Formate <=> CO2. Formate + NAD+ <=> H+ + CO2 + NADH (R00519, EC 1.17.1.9). Catalysed by formate dehydrogenase major subunit: CT43_CH0512, CT43_CH3517.
* Formate <=> Oxalate. Oxalate <=> Formate + CO2 (R00522, EC 4.1.1.2). Catalysed by oxalate decarboxylase: CT43_CH0973.
* L-Citrulline <=> L-Arginine. L-Arginine + H2O <=> L-Citrulline + Ammonia (R00552, EC 3.5.3.6). Catalysed by arginine deiminase: arcA (CT43_CH0350).
* N(omega)-Hydroxyarginine <=> Nitric oxide. 2 N(omega)-Hydroxyarginine + Reduced flavodoxin + 2 Oxygen <=> 2 L-Citrulline + 2 Nitric oxide + Oxidized flavodoxin + 2 H2O (R11713, EC 1.14.14.47). Catalysed by nitric-oxide synthase, bacterial: nos (CT43_CH5486).
* 4-Guanidinobutanamide <=> 4-Guanidinobutanoate. 4-Guanidinobutanamide + H2O <=> 4-Guanidinobutanoate + Ammonia (R03180, EC 3.5.1.4). Catalysed by amidase: CT43_CH1870, CT43_CH2013, CT43_CH2526.
* L-Arginine <=> D-Arginine (R00567, EC 5.1.1.10). Catalysed by amino-acid racemase: CT43_CH2142, CT43_CH4776.
* D-Arginine <=> 5-Guanidino-2-oxopentanoate. D-Arginine + 2-Oxo acid <=> 5-Guanidino-2-oxopentanoate + D-Amino acid (R02924, EC 2.6.1.21). Catalysed by D-alanine transaminase: dat1, dat2.
* L-Arginine <=> N(omega)-Hydroxyarginine. 2 L-Arginine + 2 Reduced flavodoxin + 2 Oxygen <=> 2 N(omega)-Hydroxyarginine + 2 Oxidized flavodoxin + 2 H2O (R11712, EC 1.14.14.47). Catalysed by nitric-oxide synthase, bacterial: nos.
* L-Citrulline <=> L-Arginine. 2 L-Arginine + 3 Reduced flavodoxin + 4 Oxygen <=> 2 L-Citrulline + 2 Nitric oxide + 3 Oxidized flavodoxin + 4 H2O (R11711, EC 1.14.14.47). Catalysed by nitric-oxide synthase, bacterial: nos.
* Indole <=> L-Tryptophan. L-Serine + Indole <=> L-Tryptophan + H2O (R00674, EC 4.2.1.20). Catalysed by tryptophan synthase alpha chain: trpA; tryptophan synthase beta chain: trpB.
* Pyridoxamine phosphate <=> Pyridoxamine. ATP + Pyridoxamine <=> ADP + Pyridoxamine phosphate (R02493, EC 2.7.1.35). Catalysed by pyridoxine kinase: thiD2.
* D-Glucono-1,5-lactone <=> beta-D-Glucose. beta-D-Glucose + NAD+ <=> D-Glucono-1,5-lactone + NADH + H+ (R01520, EC 1.1.1.47). Catalysed by glucose 1-dehydrogenase: gdH (CT43_CH4738).
* D-Glucono-1,5-lactone <=> beta-D-Glucose. beta-D-Glucose + NADP+ <=> D-Glucono-1,5-lactone + NADPH + H+ (R01521, EC 1.1.1.47). Catalysed by glucose 1-dehydrogenase: gdH.
* D-Gluconic acid <=> 6-Phospho-D-gluconate. ATP + D-Gluconic acid <=> ADP + 6-Phospho-D-gluconate (R01737, EC 2.7.1.12). Catalysed by gluconokinase: gntK_2 (CT43_CH2189), gntK_1 (CT43_CH3300).
* O-Phospho-L-serine <=> L-Cysteine. O-Phospho-L-serine + Hydrogen sulfide <=> L-Cysteine + Orthophosphate (R07274, EC 2.5.1.47). Catalysed by cysteine synthase: cysK1, cysK2, CT43_CH2928.
* Thiamine <=> 5-(2-Hydroxyethyl)-4-methylthiazole + 4-Amino-5-hydroxymethyl-2-methylpyrimidine. Thiamine + H2O <=> 4-Amino-5-hydroxymethyl-2-methylpyrimidine + 5-(2-Hydroxyethyl)-4-methylthiazole + H+ (R02133, EC 3.5.99.2). Catalysed by thiaminase (transcriptional activator TenA): CT43_CH0703, tenA (CT43_CH2541).
* N-Formyl-4-amino-5-aminomethyl-2-methylpyrimidine <=> 4-Amino-5-aminomethyl-2-methylpyrimidine. N-Formyl-4-amino-5-aminomethyl-2-methylpyrimidine + H2O <=> 4-Amino-5-aminomethyl-2-methylpyrimidine + Formate (R11313, EC 3.5.1.-). Catalysed by formylaminopyrimidine deformylase: CT43_CH0419.
* 4-Amino-5-aminomethyl-2-methylpyrimidine <=> 4-Amino-5-hydroxymethyl-2-methylpyrimidine. 4-Amino-5-aminomethyl-2-methylpyrimidine + H2O <=> 4-Amino-5-hydroxymethyl-2-methylpyrimidine + Ammonia (R09993, EC 3.5.99.2). Catalysed by thiaminase (transcriptional activator TenA): CT43_CH0703, tenA.
* Tryptamine <=> Indole-3-acetaldehyde. Tryptamine + H2O + Oxygen <=> Indole-3-acetaldehyde + Ammonia + Hydrogen peroxide (R02173, EC 1.4.3.4). Catalysed by monoamine oxidase: CT43_CH1876, CT43_CH1971.
* Thymine <=> Thymidine. Thymidine + Orthophosphate <=> Thymine + 2-Deoxy-D-ribose 1-phosphate (R01570, EC 2.4.2.2). Catalysed by pyrimidine-nucleoside phosphorylase: pyn1, pyn2.
* Thymidine <=> dTMP. ATP + Thymidine <=> ADP + dTMP (R01567, EC 2.7.1.21). Catalysed by thymidine kinase: tdk (CT43_CH5370).
* dTTP <=> dTMP. dTTP + H2O <=> dTMP + Diphosphate (R11323, EC 3.6.1.-). Catalysed by nucleoside triphosphate pyrophosphatase: maF.
* Thymidine <=> dTMP. dTMP + H2O <=> Thymidine + Orthophosphate (R01569, EC 3.1.3.5). Catalysed by 5'-nucleotidase: CT43_CH3632, CT43_CH4109; 5'-nucleotidase / UDP-sugar diphosphatase: CT43_CH3083.
* 7,8-Diaminononanoate <=> 8-Amino-7-(carboxyamino)nonanoate. 7,8-Diaminononanoate + CO2 <=> 8-Amino-7-(carboxyamino)nonanoate (R12933, EC 6.3.3.3). Catalysed by dethiobiotin synthetase: bioD.
* 3-Hydroxypimeloyl-CoA <=> 3-Oxopimeloyl-CoA. 3-Hydroxypimeloyl-CoA + NAD+ <=> 3-Oxopimeloyl-CoA + NADH + H+ (R05305, EC 1.1.1.35). Catalysed by 3-hydroxyacyl-CoA dehydrogenase: CT43_CH5067.
* 3-Oxopimeloyl-CoA <=> Glutaryl-CoA. 3-Oxopimeloyl-CoA + CoA <=> Glutaryl-CoA + Acetyl-CoA (R05586, EC 2.3.1.16). Catalysed by acetyl-CoA acyltransferase: CT43_CH5066.
* Biotin <=> Biotinyl-5'-AMP. ATP + Biotin <=> Diphosphate + Biotinyl-5'-AMP (R01074, EC 6.3.4.15). Catalysed by BirA family transcriptional regulator, biotin operon repressor / biotin---[acetyl-CoA-carboxylase] ligase: birA (CT43_CH1464).
* Biotinyl-5'-AMP <=> Holo-[carboxylase]. Biotinyl-5'-AMP + Apo-[carboxylase] <=> AMP + Holo-[carboxylase] (R05145, EC 6.3.4.15). Catalysed by BirA family transcriptional regulator, biotin operon repressor / biotin---[acetyl-CoA-carboxylase] ligase: birA.
* HCO3- <=> CO2. HCO3- + H+ <=> CO2 + H2O (R10092, EC 4.2.1.1). Catalysed by carbonic anhydrase: CT43_CH4823; carbonic anhydrase: CT43_CH4781.
* Starch <=> Dextrin. Starch <=> Dextrin + Maltose (R02112, EC 3.2.1.1, 3.2.1.133). Catalysed by alpha-amylase: amyS (CT43_CH3417); cyclomaltodextrinase / maltogenic alpha-amylase / neopullulanase: CT43_CH4021.
* Cyclomaltodextrin <=> Maltodextrin. Cyclomaltodextrin + H2O <=> Maltodextrin (R03122, EC 3.2.1.54). Catalysed by cyclomaltodextrinase / maltogenic alpha-amylase / neopullulanase: CT43_CH4021.
* Maltodextrin <=> Maltose. Maltodextrin + H2O <=> Maltose (R11262, EC 3.2.1.1, 3.2.1.133). Catalysed by alpha-amylase: amyS; cyclomaltodextrinase / maltogenic alpha-amylase / neopullulanase: CT43_CH4021.
* Maltose <=> D-Glucose. Maltose + H2O <=> 2 D-Glucose (R00028, EC 3.2.1.20). Catalysed by alpha-glucosidase: CT43_CH0357.
* S-Adenosyl-L-homocysteine <=> S-Inosyl-L-homocysteine. S-Adenosyl-L-homocysteine + H2O <=> S-Inosyl-L-homocysteine + Ammonia (R00193, EC 3.5.4.28). Catalysed by 5-methylthioadenosine/S-adenosylhomocysteine deaminase: CT43_CH1727.
* Tetrahydrobiopterin <=> 4a-Hydroxytetrahydrobiopterin. L-Phenylalanine + Tetrahydrobiopterin + Oxygen <=> L-Tyrosine + 4a-Hydroxytetrahydrobiopterin (R07211, EC 1.14.16.1). Catalysed by phenylalanine-4-hydroxylase: CT43_CH4374.
* 4a-Hydroxytetrahydrobiopterin <=> Dihydrobiopterin. 4a-Hydroxytetrahydrobiopterin <=> Dihydrobiopterin + H2O (R04734, EC 4.2.1.96). Catalysed by 4a-hydroxytetrahydrobiopterin dehydratase: CT43_CH4375.
* Tetrahydrobiopterin <=> 7,8-Dihydrobiopterin. Tetrahydrobiopterin + NADP+ <=> 7,8-Dihydrobiopterin + NADPH + H+ (R11765, EC 1.5.1.3). Catalysed by dihydrofolate reductase: dfrA.
* Tyramine <=> 4-Hydroxyphenylacetaldehyde. Tyramine + H2O + Oxygen <=> 4-Hydroxyphenylacetaldehyde + Ammonia + Hydrogen peroxide (R02382, EC 1.4.3.4). Catalysed by monoamine oxidase: CT43_CH1876, CT43_CH1971.
* (2S)-3-Sulfolactaldehyde <=> (S)-3-Sulfolactate. (2S)-3-Sulfolactaldehyde + NAD+ + H2O <=> (S)-3-Sulfolactate + NADH + H+ (R11677, EC 1.2.1.97). Catalysed by 3-sulfolactaldehyde dehydrogenase: CT43_CH2207.
* N-Acylsphingosine <=> Sphingomyelin. Sphingomyelin + H2O <=> N-Acylsphingosine + Choline phosphate (R02541, EC 3.1.4.12). Catalysed by sphingomyelin phosphodiesterase: sph (CT43_CH0601).
* Reduced FMN <=> FMN. Reduced FMN + NADP+ <=> FMN + NADPH + H+ (R05706, EC 1.5.1.38). Catalysed by FMN reductase (NADPH): CT43_CH1544.
* Dopamine <=> 3,4-Dihydroxyphenylacetaldehyde. Dopamine + H2O + Oxygen <=> 3,4-Dihydroxyphenylacetaldehyde + Ammonia + Hydrogen peroxide (R04300, EC 1.4.3.4). Catalysed by monoamine oxidase: CT43_CH1876, CT43_CH1971.
* 3-Methoxytyramine <=> 3-Methoxy-4-hydroxyphenylacetaldehyde. 3-Methoxytyramine + H2O + Oxygen <=> 3-Methoxy-4-hydroxyphenylacetaldehyde + Hydrogen peroxide + Ammonia (R04890, EC 1.4.3.4). Catalysed by monoamine oxidase: CT43_CH1876, CT43_CH1971.
* 5-Oxoproline <=> L-Glutamate. ATP + 5-Oxoproline + 2 H2O <=> ADP + Orthophosphate + L-Glutamate (R00251, EC 3.5.2.9). Catalysed by 5-oxoprolinase (ATP-hydrolysing) subunit A: CT43_CH3059.
* Propanoate <=> Propanoyl-CoA. ATP + Propanoate + CoA <=> AMP + Diphosphate + Propanoyl-CoA (R00925, EC 6.2.1.1). Catalysed by acetyl-CoA synthetase: CT43_CH2473, CT43_CH4667, acsA.
* Propanoate <=> Propanoyl phosphate. ATP + Propanoate <=> ADP + Propanoyl phosphate (R01353, EC 2.7.2.1). Catalysed by acetate kinase: ackA.
* D-Tagatose 6-phosphate <=> D-Tagatose 1,6-bisphosphate. D-Tagatose 6-phosphate + ATP <=> D-Tagatose 1,6-bisphosphate + ADP (R03236, EC 2.7.1.11). Catalysed by 6-phosphofructokinase 1: pfkA.
* D-Tagatose 6-phosphate <=> D-Tagatose 1,6-bisphosphate. CTP + D-Tagatose 6-phosphate <=> CDP + D-Tagatose 1,6-bisphosphate (R03237, EC 2.7.1.11). Catalysed by 6-phosphofructokinase 1: pfkA.
* D-Tagatose 6-phosphate <=> D-Tagatose 1,6-bisphosphate. UTP + D-Tagatose 6-phosphate <=> UDP + D-Tagatose 1,6-bisphosphate (R03238, EC 2.7.1.11). Catalysed by 6-phosphofructokinase 1: pfkA.
* D-Tagatose 6-phosphate <=> D-Tagatose 1,6-bisphosphate. ITP + D-Tagatose 6-phosphate <=> IDP + D-Tagatose 1,6-bisphosphate (R03239, EC 2.7.1.11). Catalysed by 6-phosphofructokinase 1: pfkA.
* myo-Inositol 4-phosphate <=> myo-Inositol. myo-Inositol 4-phosphate + H2O <=> myo-Inositol + Orthophosphate (R01186, EC 3.1.3.25). Catalysed by myo-inositol-1(or 4)-monophosphatase: CT43_CH3964.
* Agmatine <=> N-Carbamoylputrescine. Agmatine + H2O <=> N-Carbamoylputrescine + Ammonia (R01416, EC 3.5.3.12). Catalysed by agmatine deiminase: CT43_CH2402, CT43_CH3420, CT43_CH3425.
* 4-Aminobutyraldehyde <=> 4-Aminobutanoate. 4-Aminobutyraldehyde + NADP+ + H2O <=> 4-Aminobutanoate + NADPH + H+ (R01986, EC 1.2.1.3). Catalysed by aldehyde dehydrogenase (NAD+): CT43_CH1215, CT43_CH2825, dhaS.
* 4-Aminobutyraldehyde <=> 4-Aminobutanoate. 4-Aminobutyraldehyde + NAD+ + H2O <=> 4-Aminobutanoate + NADH + H+ (R02549, EC 1.2.1.3). Catalysed by aldehyde dehydrogenase (NAD+): CT43_CH1215, CT43_CH2825, dhaS.
* Putrescine <=> N-Acetylputrescine. Acetyl-CoA + Putrescine <=> CoA + N-Acetylputrescine (R01154, EC 2.3.1.57). Catalysed by diamine N-acetyltransferase: CT43_CH1975, CT43_CH2664, CT43_CH3122, speG (CT43_CH5141).
* 5-Hydroxy-N-formylkynurenine <=> 5-Hydroxykynurenine. 5-Hydroxy-N-formylkynurenine + H2O <=> 5-Hydroxykynurenine + Formate (R04911, EC 3.5.1.9). Catalysed by arylformamidase: kynB.
* L-Noradrenaline <=> 3,4-Dihydroxymandelaldehyde. L-Noradrenaline + H2O + Oxygen <=> 3,4-Dihydroxymandelaldehyde + Ammonia + Hydrogen peroxide (R02532, EC 1.4.3.4). Catalysed by monoamine oxidase: CT43_CH1876, CT43_CH1971.
* 3,4-Dihydroxymandelaldehyde <=> L-Adrenaline. L-Adrenaline + H2O + Oxygen <=> 3,4-Dihydroxymandelaldehyde + Methylamine + Hydrogen peroxide (R02919, EC 1.4.3.4). Catalysed by monoamine oxidase: CT43_CH1876, CT43_CH1971.
* L-Metanephrine <=> 3-Methoxy-4-hydroxyphenylglycolaldehyde. L-Metanephrine + H2O + Oxygen <=> 3-Methoxy-4-hydroxyphenylglycolaldehyde + Hydrogen peroxide + Methylamine (R04894, EC 1.4.3.4). Catalysed by monoamine oxidase: CT43_CH1876, CT43_CH1971.
* 3,4-Dihydroxymandelaldehyde <=> 3,4-Dihydroxyphenylethyleneglycol. 3,4-Dihydroxyphenylethyleneglycol + NAD+ <=> 3,4-Dihydroxymandelaldehyde + NADH + H+ (R04880, EC 1.1.1.1). Catalysed by alcohol dehydrogenase: CT43_CH2516; acetaldehyde dehydrogenase / alcohol dehydrogenase: CT43_CH4388; alcohol dehydrogenase, propanol-preferring: CT43_CH2184.
* L-Normetanephrine <=> 3-Methoxy-4-hydroxyphenylglycolaldehyde. L-Normetanephrine + H2O + Oxygen <=> 3-Methoxy-4-hydroxyphenylglycolaldehyde + Ammonia + Hydrogen peroxide (R04893, EC 1.4.3.4). Catalysed by monoamine oxidase: CT43_CH1876, CT43_CH1971.
* L-Glutamate 5-semialdehyde <=> L-Glutamate. L-Glutamate 5-semialdehyde + NAD+ + H2O <=> L-Glutamate + NADH + H+ (R00245, EC 1.2.1.88). Catalysed by 1-pyrroline-5-carboxylate dehydrogenase: CT43_CH0286.
* 3'-Phosphoadenylyl sulfate <=> Adenylyl sulfate. 3'-Phosphoadenylyl sulfate + H2O <=> Adenylyl sulfate + Orthophosphate (R00508, EC 3.1.3.7). Catalysed by bifunctional oligoribonuclease and PAP phosphatase NrnA: CT43_CH4627.
* Raffinose <=> Melibiose. Raffinose + H2O <=> Melibiose + D-Fructose (R02410, EC 3.2.1.26). Catalysed by beta-fructofuranosidase: CT43_CH0728.
* Stachyose <=> D-Gal alpha 1->6D-Gal alpha 1->6D-Glucose. Stachyose + H2O <=> D-Gal alpha 1->6D-Gal alpha 1->6D-Glucose + D-Fructose (R03635, EC 3.2.1.26). Catalysed by beta-fructofuranosidase: CT43_CH0728.
* sn-Glycerol 3-phosphate <=> Glycerone phosphate. sn-Glycerol 3-phosphate + NAD+ <=> Glycerone phosphate + NADH + H+ (R00842, EC 1.1.1.94). Catalysed by glycerol-3-phosphate dehydrogenase (NAD(P)+): gpsA (CT43_CH1432).
* sn-Glycerol 3-phosphate <=> Glycerone phosphate. sn-Glycerol 3-phosphate + NADP+ <=> Glycerone phosphate + NADPH + H+ (R00844, EC 1.1.1.94). Catalysed by glycerol-3-phosphate dehydrogenase (NAD(P)+): gpsA.
* sn-Glycerol 3-phosphate <=> Glycerol. ATP + Glycerol <=> ADP + sn-Glycerol 3-phosphate (R00847, EC 2.7.1.30). Catalysed by glycerol kinase: glpK (CT43_CH0977).
* sn-Glycerol 3-phosphate <=> Glycerone phosphate. sn-Glycerol 3-phosphate + FAD <=> Glycerone phosphate + FADH2 (R00848, EC 1.1.5.3). Catalysed by glycerol-3-phosphate dehydrogenase: glpD (CT43_CH0978).
* sn-Glycerol 3-phosphate <=> 1-Acyl-sn-glycerol 3-phosphate. Acyl phosphate + sn-Glycerol 3-phosphate <=> 1-Acyl-sn-glycerol 3-phosphate + Orthophosphate (R12241, EC 2.3.1.275). Catalysed by acyl phosphate:glycerol-3-phosphate acyltransferase: CT43_CH3551.
* 1,2-Diacyl-sn-glycerol <=> Phosphatidate. ATP + 1,2-Diacyl-sn-glycerol <=> ADP + Phosphatidate (R02240, EC 2.7.1.107). Catalysed by diacylglycerol kinase (ATP): CT43_CH0298.
* 1,2-Diacyl-sn-glycerol <=> 3-D-Glucosyl-1,2-diacylglycerol. UDP-glucose + 1,2-Diacyl-sn-glycerol <=> UDP + 3-D-Glucosyl-1,2-diacylglycerol (R02689, EC 2.4.1.315). Catalysed by processive 1,2-diacylglycerol beta-glucosyltransferase: CT43_CH0434.
* 3-D-Glucosyl-1,2-diacylglycerol <=> Diglucosyldiacylglycerol. 3-D-Glucosyl-1,2-diacylglycerol + UDP-glucose <=> Diglucosyldiacylglycerol + UDP (R04377, EC 2.4.1.315). Catalysed by processive 1,2-diacylglycerol beta-glucosyltransferase: CT43_CH0434.
* Diglucosyldiacylglycerol <=> Glycerophosphoglycoglycerolipid. Phosphatidylglycerol + Diglucosyldiacylglycerol <=> 1,2-Diacyl-sn-glycerol + Glycerophosphoglycoglycerolipid (R05081, EC 2.7.8.20). Catalysed by lipoteichoic acid synthase: CT43_CH1346, CT43_CH2936, CT43_CH3706, CT43_CH5260.
* alpha-Kojibiosyldiacylglycerol <=> Glycerophosphoglycoglycerolipid. Phosphatidylglycerol + alpha-Kojibiosyldiacylglycerol <=> 1,2-Diacyl-sn-glycerol + Glycerophosphoglycoglycerolipid (R10849, EC 2.7.8.20). Catalysed by lipoteichoic acid synthase: CT43_CH1346, CT43_CH2936, CT43_CH3706, CT43_CH5260.
* N-Acetyl-D-glucosamine 6-phosphate <=> D-Glucosamine 6-phosphate. N-Acetyl-D-glucosamine 6-phosphate + H2O <=> D-Glucosamine 6-phosphate + Acetate (R02059, EC 3.5.1.25). Catalysed by N-acetylglucosamine-6-phosphate deacetylase: nagA (CT43_CH4062).
* N-Acetyl-D-glucosamine 6-phosphate <=> N-Acetylmuramic acid 6-phosphate. (R)-Lactate + N-Acetyl-D-glucosamine 6-phosphate <=> N-Acetylmuramic acid 6-phosphate + H2O (R08555, EC 4.2.1.126). Catalysed by N-acetylmuramic acid 6-phosphate etherase: murQ (CT43_CH0793).
* 3-(Methylthio)propanoate <=> 1,2-Dihydroxy-5-(methylthio)pent-1-en-3-one. 1,2-Dihydroxy-5-(methylthio)pent-1-en-3-one + Oxygen <=> 3-(Methylthio)propanoate + Formate + CO (R07363, EC 1.13.11.53). Catalysed by 1,2-dihydroxy-3-keto-5-methylthiopentene dioxygenase: CT43_CH4045.
* CDP-diacylglycerol <=> Phosphatidylglycerophosphate. CDP-diacylglycerol + sn-Glycerol 3-phosphate <=> CMP + Phosphatidylglycerophosphate (R01801, EC 2.7.8.5). Catalysed by CDP-diacylglycerol---glycerol-3-phosphate 3-phosphatidyltransferase: pgsA (CT43_CH3724).
* Phosphatidylglycerophosphate <=> Phosphatidylglycerol. Phosphatidylglycerophosphate + H2O <=> Phosphatidylglycerol + Orthophosphate (R02029, EC 3.1.3.27). Catalysed by phosphatidylglycerophosphatase: CT43_CH4353.
* Cardiolipin <=> Phosphatidylglycerol. 2 Phosphatidylglycerol <=> Cardiolipin + Glycerol (R07390, EC 2.7.8.-). Catalysed by cardiolipin synthase A/B: cls1 (CT43_CH0546), cls (CT43_CH1127), CT43_CH1672, CT43_CH1995, CT43_CH5386.
* D-Glucose 6-phosphate <=> D-Glucose. ATP + D-Glucose <=> ADP + D-Glucose 6-phosphate (R00299, EC 2.7.1.2). Catalysed by glucokinase: glcK.
* D-Glucose 6-phosphate <=> D-Fructose 6-phosphate (R00771, EC 5.3.1.9). Catalysed by glucose-6-phosphate isomerase: pgi.
